Vitamin B12 metabolism in an organism or community that the file does not name
Subsystem of Mycoplasmoidaceae_MAG_01_testmultiplegenomes (TheMEMOLab/SalmonMicrobialGenomeAtlas_SMGA), a genome-scale metabolic model of an organism or community that the file does not name. It holds 8 reactions.

reaction | equation | compartment | EC | gene rule | PMID
Cobinamide adenyltransferase | ATP + Cobinamide + H+ <=> Adenosyl cobinamide + triphosphate(5-) | cytosol | 2.5.1.17 | - | -
Adenosyl cobinamide kinase | Adenosyl cobinamide + ATP => Adenosyl cobinamide phosphate + ADP + H+ | cytosol | 2.7.1.156 | - | -
Adenosyl cobinamide phosphate guanyltransferase | Adenosyl cobinamide phosphate + GTP + H+ => Adenosine-GDP-cobinamide + Diphosphate | cytosol | 2.7.7.62 | - | -
Adenosylcobalamin 5-phosphate synthase | Adenosine-GDP-cobinamide + N1-(alpha-D-ribosyl)-5,6-dimethylbenzimidazole => Adenosylcobalamin + GMP + H+ | cytosol | 2.7.8.26 | - | -
alpha-ribazole 5-phosphate phosphatase | N1-(5-Phospho-alpha-D-ribosyl)-5,6-dimethylbenzimidazole + H2O => phosphate + N1-(alpha-D-ribosyl)-5,6-dimethylbenzimidazole | cytosol | 3.1.3.73 | - | -
uroporphyrinogen methyltransferase | 2 S-Adenosyl-L-methionine + Uroporphyrinogen III => 2 S-Adenosyl-L-homocysteine + dihydrosirohydrochlorin + H+ | cytosol | 2.1.1.107 | - | -
sirohydrochlorin dehydrogenase (NAD) | dihydrosirohydrochlorin + NAD+ => H+ + NADH + sirohydrochlorin | cytosol | 1.3.1.76 | - | -
sirohydrochlorin ferrochelatase | Fe2+ + sirohydrochlorin => 3 H+ + Siroheme | cytosol | 4.99.1.4 | - | -